Pathway: Carbon metabolism - Paraglaciecola mesophila
KEGG pathway pmes01200
Organism: Paraglaciecola mesophila (Prokaryotes > Bacteria > other Gammaproteobacteria > Paraglaciecola)
The steps and any description are KEGG's general ones. This genome's genes are matched to them by orthology.
Class: Pathway map

Carbon metabolism is the most basic aspect of life. This map presents an overall view of central carbon metabolism, where the number of carbons is shown for each compound denoted by a circle, excluding a cofactor (CoA, CoM, THF, or THMPT) that is replaced by an asterisk. The map contains carbon utilization pathways of glycolysis (map00010), pentose phosphate pathway (map00030), and citrate cycle (map00020), and six known carbon fixation pathways (map00710 and map00720) as well as some pathways of methane metabolism (map00680). The six carbon fixation pathways are: (1) reductive pentose phosphate cycle (Calvin cycle) in plants and cyanobacteria that perform oxygenic photosynthesis, (2) reductive citrate cycle in photosynthetic green sulfur bacteria and some chemolithoautotrophs, (3) 3-hydroxypropionate bi-cycle in photosynthetic green nonsulfur bacteria, two variants of 4-hydroxybutyrate pathways in Crenarchaeota called (4) hydroxypropionate-hydroxybutyrate cycle and (5) dicarboxylate-hydroxybutyrate cycle, and (6) reductive acetyl-CoA pathway in methanogenic bacteria.

Pentose phosphate pathway (Pentose phosphate cycle) (module M00004, complete in this genome):
1) beta-D-Glucose 6-phosphate => D-Glucono-1,5-lactone 6-phosphate. beta-D-Glucose 6-phosphate + NADP+ <=> D-Glucono-1,5-lactone 6-phosphate + NADPH + H+ (R02736, EC 1.1.1.363, 1.1.1.49). Catalysed by glucose-6-phosphate 1-dehydrogenase: FX988_01757. Alternatively: beta-D-Glucose 6-phosphate + NAD+ <=> D-Glucono-1,5-lactone 6-phosphate + NADH + H+ (R10907, EC 1.1.1.363). Catalysed by glucose-6-phosphate 1-dehydrogenase: FX988_01757.
2) D-Glucono-1,5-lactone 6-phosphate => 6-Phospho-D-gluconate. D-Glucono-1,5-lactone 6-phosphate + H2O <=> 6-Phospho-D-gluconate (R02035, EC 3.1.1.31). Catalysed by 6-phosphogluconolactonase: FX988_01756.
3) 6-Phospho-D-gluconate => D-Ribulose 5-phosphate. 6-Phospho-D-gluconate + NADP+ <=> D-Ribulose 5-phosphate + CO2 + NADPH + H+ (R01528, EC 1.1.1.44). Catalysed by 6-phosphogluconate dehydrogenase: FX988_00464. Alternatively: 6-Phospho-D-gluconate + NAD+ <=> D-Ribulose 5-phosphate + CO2 + NADH + H+ (R10221, EC 1.1.1.343). Catalysed by 6-phosphogluconate dehydrogenase: FX988_00464.
4) D-Ribulose 5-phosphate <=> D-Xylulose 5-phosphate (R01529, EC 5.1.3.1). Catalysed by ribulose-phosphate 3-epimerase: FX988_01925.
5) From the product of step 3: D-Ribulose 5-phosphate <=> D-Ribose 5-phosphate. D-Ribose 5-phosphate <=> D-Ribulose 5-phosphate (R01056, EC 5.3.1.6). Catalysed by ribose 5-phosphate isomerase A: FX988_03432.
6) D-Ribose 5-phosphate + D-Xylulose 5-phosphate <=> Sedoheptulose 7-phosphate + D-Glyceraldehyde 3-phosphate. Sedoheptulose 7-phosphate + D-Glyceraldehyde 3-phosphate <=> D-Ribose 5-phosphate + D-Xylulose 5-phosphate (R01641, EC 2.2.1.1). Catalysed by transketolase: FX988_03600.
7) Sedoheptulose 7-phosphate + D-Glyceraldehyde 3-phosphate <=> D-Erythrose 4-phosphate + D-Fructose 6-phosphate (R08575, EC 2.2.1.2). Catalysed by transaldolase: FX988_03295.
8) D-Erythrose 4-phosphate + D-Xylulose 5-phosphate <=> D-Fructose 6-phosphate + D-Glyceraldehyde 3-phosphate. D-Fructose 6-phosphate + D-Glyceraldehyde 3-phosphate <=> D-Erythrose 4-phosphate + D-Xylulose 5-phosphate (R01067, EC 2.2.1.1). Catalysed by transketolase: FX988_03600.
9) D-Fructose 6-phosphate <=> alpha-D-Glucose 6-phosphate. alpha-D-Glucose 6-phosphate <=> D-Fructose 6-phosphate (R13199, EC 5.3.1.9). Catalysed by glucose-6-phosphate isomerase: FX988_03294.
10) alpha-D-Glucose 6-phosphate <=> beta-D-Glucose 6-phosphate (R02739, EC 5.3.1.9). Catalysed by glucose-6-phosphate isomerase: FX988_03294.

Glycolysis (Embden-Meyerhof pathway), glucose => pyruvate (module M00001, complete in this genome):
1) alpha-D-Glucose => alpha-D-Glucose 6-phosphate. ATP + alpha-D-Glucose <=> ADP + alpha-D-Glucose 6-phosphate (R01786, EC 2.7.1.2). Catalysed by glucokinase: FX988_01754.
2) alpha-D-Glucose 6-phosphate <=> D-Fructose 6-phosphate. Reaction R13199 (FX988_03294), as in step 9 of module M00004.
3) D-Fructose 6-phosphate => D-Fructose 1,6-bisphosphate. ATP + D-Fructose 6-phosphate <=> ADP + D-Fructose 1,6-bisphosphate (R00756, EC 2.7.1.11). Catalysed by ATP-dependent phosphofructokinase / diphosphate-dependent phosphofructokinase: FX988_00480.
4) D-Fructose 1,6-bisphosphate <=> Glycerone phosphate + D-Glyceraldehyde 3-phosphate (R01068, EC 4.1.2.13). Catalysed by fructose-bisphosphate aldolase, class I: FX988_03603.
5) Glycerone phosphate <=> D-Glyceraldehyde 3-phosphate. D-Glyceraldehyde 3-phosphate <=> Glycerone phosphate (R01015, EC 5.3.1.1). Catalysed by triosephosphate isomerase (TIM): FX988_01058.
6) D-Glyceraldehyde 3-phosphate <=> 3-Phospho-D-glyceroyl phosphate. D-Glyceraldehyde 3-phosphate + Orthophosphate + NAD+ <=> 3-Phospho-D-glyceroyl phosphate + NADH + H+ (R01061, EC 1.2.1.12). Catalysed by glyceraldehyde 3-phosphate dehydrogenase (phosphorylating): FX988_00994, FX988_01000.
7) 3-Phospho-D-glyceroyl phosphate <=> 3-Phospho-D-glycerate. ATP + 3-Phospho-D-glycerate <=> ADP + 3-Phospho-D-glyceroyl phosphate (R01512, EC 2.7.2.3). Catalysed by phosphoglycerate kinase: FX988_03602.
8) 3-Phospho-D-glycerate <=> 2-Phospho-D-glycerate. 2-Phospho-D-glycerate <=> 3-Phospho-D-glycerate (R01518, EC 5.4.2.12). Catalysed by 2,3-bisphosphoglycerate-independent phosphoglycerate mutase: FX988_03306.
9) 2-Phospho-D-glycerate <=> Phosphoenolpyruvate. 2-Phospho-D-glycerate <=> Phosphoenolpyruvate + H2O (R00658, EC 4.2.1.11). Catalysed by enolase 1/2/3: FX988_03665.
10) Phosphoenolpyruvate => Pyruvate. ATP + Pyruvate <=> ADP + Phosphoenolpyruvate (R00200, EC 2.7.1.40). Catalysed by pyruvate kinase: FX988_01759.

Citrate cycle (TCA cycle, Krebs cycle) (module M00009, complete in this genome):
1) Acetyl-CoA + Oxaloacetate <=> Citrate. Citrate + CoA <=> Acetyl-CoA + H2O + Oxaloacetate (R00351, EC 2.3.3.1, 2.3.3.5). Catalysed by citrate synthase: FX988_00079; 2-methylcitrate synthase: FX988_01270.
2) Citrate => Isocitrate. Citrate <=> cis-Aconitate + H2O (R01325, EC 4.2.1.3). Catalysed by aconitate hydratase: FX988_01415; aconitate hydratase 2 / 2-methylisocitrate dehydratase: FX988_03502. Then: Isocitrate <=> cis-Aconitate + H2O (R01900, EC 4.2.1.3). Catalysed by aconitate hydratase: FX988_01415; aconitate hydratase 2 / 2-methylisocitrate dehydratase: FX988_03502. Alternatively: Citrate <=> Isocitrate (R01324, EC 4.2.1.3). Catalysed by aconitate hydratase: FX988_01415; aconitate hydratase 2 / 2-methylisocitrate dehydratase: FX988_03502.
3) Isocitrate => 2-Oxoglutarate. Isocitrate + NADP+ <=> Oxalosuccinate + NADPH + H+ (R01899, EC 1.1.1.42). Catalysed by isocitrate dehydrogenase: FX988_00297. Then: Oxalosuccinate <=> 2-Oxoglutarate + CO2 (R00268, EC 1.1.1.42). Catalysed by isocitrate dehydrogenase: FX988_00297. Alternatively: Isocitrate + NADP+ <=> 2-Oxoglutarate + CO2 + NADPH + H+ (R00267, EC 1.1.1.42). Catalysed by isocitrate dehydrogenase: FX988_00297. Alternatively: Isocitrate + NAD+ <=> 2-Oxoglutarate + CO2 + NADH + H+ (R00709, EC 1.1.1.41). Catalysed by isocitrate dehydrogenase (NAD+): FX988_03711.
4) 2-Oxoglutarate + Enzyme N6-(lipoyl)lysine => [Dihydrolipoyllysine-residue succinyltransferase] S-succinyldihydrolipoyllysine. 2-Oxoglutarate + Thiamin diphosphate <=> 3-Carboxy-1-hydroxypropyl-ThPP + CO2 (R00621, EC 1.2.4.2). Catalysed by 2-oxoglutarate dehydrogenase E1 component: FX988_00084. Then: 3-Carboxy-1-hydroxypropyl-ThPP + Enzyme N6-(lipoyl)lysine <=> [Dihydrolipoyllysine-residue succinyltransferase] S-succinyldihydrolipoyllysine + Thiamin diphosphate (R03316, EC 1.2.4.2). Catalysed by 2-oxoglutarate dehydrogenase E1 component: FX988_00084. Alternatively: 2-Oxoglutarate + Enzyme N6-(lipoyl)lysine <=> [Dihydrolipoyllysine-residue succinyltransferase] S-succinyldihydrolipoyllysine + CO2 (R01700, EC 1.2.4.2). Catalysed by 2-oxoglutarate dehydrogenase E1 component: FX988_00084.
5) [Dihydrolipoyllysine-residue succinyltransferase] S-succinyldihydrolipoyllysine => Succinyl-CoA + Enzyme N6-(dihydrolipoyl)lysine. Succinyl-CoA + Enzyme N6-(dihydrolipoyl)lysine <=> CoA + [Dihydrolipoyllysine-residue succinyltransferase] S-succinyldihydrolipoyllysine (R02570, EC 2.3.1.61). Catalysed by 2-oxoglutarate dehydrogenase E2 component (dihydrolipoamide succinyltransferase): FX988_00085.
6) Enzyme N6-(dihydrolipoyl)lysine => Enzyme N6-(lipoyl)lysine. Enzyme N6-(dihydrolipoyl)lysine + NAD+ <=> Enzyme N6-(lipoyl)lysine + NADH + H+ (R07618, EC 1.8.1.4). Catalysed by dihydrolipoyl dehydrogenase: FX988_03577.
7) Succinyl-CoA <=> Succinate. ATP + Succinate + CoA <=> ADP + Orthophosphate + Succinyl-CoA (R00405, EC 6.2.1.5). Catalysed by succinyl-CoA synthetase alpha subunit: FX988_00087; succinyl-CoA synthetase beta subunit: FX988_00086.
8) Succinate <=> Fumarate. Quinone + Succinate <=> Hydroquinone + Fumarate (R02164, EC 1.3.5.1). Catalysed by succinate dehydrogenase flavoprotein subunit: FX988_00082; succinate dehydrogenase iron-sulfur subunit: FX988_00083; succinate dehydrogenase cytochrome b subunit: FX988_00080; succinate dehydrogenase membrane anchor subunit: FX988_00081.
9) Fumarate <=> (S)-Malate. (S)-Malate <=> Fumarate + H2O (R01082, EC 4.2.1.2). Catalysed by fumarate hydratase, class I: FX988_01006; fumarate hydratase, class II: FX988_00512.
10) (S)-Malate <=> Oxaloacetate. (S)-Malate + NAD+ <=> Oxaloacetate + NADH + H+ (R00342, EC 1.1.1.37). Catalysed by malate dehydrogenase: FX988_02037.

Methylcitrate cycle (module M00982, complete in this genome):
1) Oxaloacetate + Propanoyl-CoA <=> 2-Methylcitrate. 2-Methylcitrate + CoA <=> Propanoyl-CoA + Oxaloacetate + H2O (R00931, EC 2.3.3.5). Catalysed by 2-methylcitrate synthase: FX988_01270.
2) 2-Methylcitrate => 2-Methyl-trans-aconitate. 2-Methylcitrate <=> 2-Methyl-trans-aconitate + H2O (R11263, EC 4.2.1.117). Catalysed by 2-methylcitrate dehydratase (2-methyl-trans-aconitate forming): FX988_01269.
3) 2-Methyl-trans-aconitate <=> (Z)-But-2-ene-1,2,3-tricarboxylate (R11264, EC 5.3.3.-). Catalysed by 2-methylaconitate isomerase: FX988_01268.
4) (Z)-But-2-ene-1,2,3-tricarboxylate <=> (2S,3R)-3-Hydroxybutane-1,2,3-tricarboxylate. (2S,3R)-3-Hydroxybutane-1,2,3-tricarboxylate <=> (Z)-But-2-ene-1,2,3-tricarboxylate + H2O (R04425, EC 4.2.1.99). Catalysed by aconitate hydratase 2 / 2-methylisocitrate dehydratase: FX988_03502.
5) (2S,3R)-3-Hydroxybutane-1,2,3-tricarboxylate <=> Succinate. (2S,3R)-3-Hydroxybutane-1,2,3-tricarboxylate <=> Pyruvate + Succinate (R00409, EC 4.1.3.30). Catalysed by isocitrate/methylisocitrate lyase: FX988_01487; methylisocitrate lyase: FX988_01271.
6) Succinate <=> Fumarate. Reaction R02164 (FX988_00082, FX988_00083, FX988_00080, FX988_00081), as in step 8 of module M00009.
7) Fumarate <=> (S)-Malate. Reaction R01082 (FX988_01006, FX988_00512), as in step 9 of module M00009.
8) (S)-Malate <=> Oxaloacetate. Reaction R00342 (FX988_02037), as in step 10 of module M00009.

Glyoxylate cycle (module M00012, complete in this genome):
1) Acetyl-CoA + Oxaloacetate <=> Citrate. Reaction R00351 (FX988_00079, FX988_01270), as in step 1 of module M00009.
2) Citrate => cis-Aconitate. Reaction R01325 (FX988_01415, FX988_03502), as in step 2 of module M00009.
3) cis-Aconitate => Isocitrate. Reaction R01900 (FX988_01415, FX988_03502), as in step 2 of module M00009.
4) Isocitrate => Glyoxylate. Isocitrate <=> Succinate + Glyoxylate (R00479, EC 4.1.3.1). Catalysed by isocitrate/methylisocitrate lyase: FX988_01487.
5) Acetyl-CoA + Glyoxylate <=> (S)-Malate. (S)-Malate + CoA <=> Acetyl-CoA + H2O + Glyoxylate (R00472, EC 2.3.3.9). Catalysed by malate synthase: FX988_01489.
6) (S)-Malate <=> Oxaloacetate. Reaction R00342 (FX988_02037), as in step 10 of module M00009.

Entner-Doudoroff pathway, glucose-6P => glyceraldehyde-3P + pyruvate (module M00008, complete in this genome):
1) beta-D-Glucose 6-phosphate => D-Glucono-1,5-lactone 6-phosphate. Reaction R02736 (FX988_01757), as in step 1 of module M00004.
2) D-Glucono-1,5-lactone 6-phosphate => 6-Phospho-D-gluconate. Reaction R02035 (FX988_01756), as in step 2 of module M00004.
3) 6-Phospho-D-gluconate => 2-Dehydro-3-deoxy-6-phospho-D-gluconate. 6-Phospho-D-gluconate <=> 2-Dehydro-3-deoxy-6-phospho-D-gluconate + H2O (R02036, EC 4.2.1.12). Catalysed by phosphogluconate dehydratase: FX988_01755.
4) 2-Dehydro-3-deoxy-6-phospho-D-gluconate <=> D-Glyceraldehyde 3-phosphate + Pyruvate (R05605, EC 4.1.2.14). Catalysed by 2-dehydro-3-deoxyphosphogluconate aldolase / (4S)-4-hydroxy-2-oxoglutarate aldolase: FX988_01753, FX988_04226.

Glycine cleavage system (module M00621, complete in this genome):
1) Glycine + Lipoylprotein <=> [Protein]-S8-aminomethyldihydrolipoyllysine + CO2 (R03425, EC 1.4.4.2). Catalysed by glycine cleavage system P protein (glycine dehydrogenase): FX988_03328.
2) [Protein]-S8-aminomethyldihydrolipoyllysine + Tetrahydrofolate <=> Dihydrolipoylprotein + 5,10-Methylenetetrahydrofolate + Ammonia (R04125, EC 2.1.2.10). Catalysed by glycine cleavage system T protein (aminomethyltransferase): FX988_03326.
3) Dihydrolipoylprotein => Lipoylprotein. Dihydrolipoylprotein + NAD+ <=> Lipoylprotein + NADH + H+ (R03815, EC 1.8.1.4). Catalysed by dihydrolipoyl dehydrogenase: FX988_03577.
4) From the substrate of step 2: Glycine + Tetrahydrofolate => Ammonia + 5,10-Methylenetetrahydrofolate. Glycine + Tetrahydrofolate + NAD+ <=> 5,10-Methylenetetrahydrofolate + Ammonia + CO2 + NADH + H+ (R01221, EC 1.4.1.27). Catalysed by glycine cleavage system P protein (glycine dehydrogenase): FX988_03328; dihydrolipoyl dehydrogenase: FX988_03577; glycine cleavage system T protein (aminomethyltransferase): FX988_03326; glycine cleavage system H protein: FX988_03327.

Serine biosynthesis, glycerate-3P => serine (module M00020, complete in this genome):
1) 3-Phospho-D-glycerate => 3-Phosphonooxypyruvate. 3-Phospho-D-glycerate + NAD+ <=> 3-Phosphonooxypyruvate + NADH + H+ (R01513, EC 1.1.1.95). Catalysed by D-3-phosphoglycerate dehydrogenase / 2-oxoglutarate reductase: FX988_01546.
2) 3-Phosphonooxypyruvate => O-Phospho-L-serine. O-Phospho-L-serine + 2-Oxoglutarate <=> 3-Phosphonooxypyruvate + L-Glutamate (R04173, EC 2.6.1.52). Catalysed by phosphoserine aminotransferase: FX988_00823.
3) O-Phospho-L-serine => L-Serine. O-Phospho-L-serine + H2O <=> L-Serine + Orthophosphate (R00582, EC 3.1.3.3). Catalysed by phosphoserine phosphatase: FX988_01423.

Cysteine biosynthesis, serine => cysteine (module M00021, complete in this genome):
1) L-Serine => O-Acetyl-L-serine. L-Serine + Acetyl-CoA <=> O-Acetyl-L-serine + CoA (R00586, EC 2.3.1.30). Catalysed by serine O-acetyltransferase: FX988_01466, FX988_01632, FX988_02412.
2) O-Acetyl-L-serine + Hydrogen sulfide => L-Cysteine. O-Acetyl-L-serine + Hydrogen sulfide <=> L-Cysteine + Acetate (R00897, EC 2.5.1.47). Catalysed by cysteine synthase: FX988_00149, FX988_00884.

Reductive pentose phosphate cycle (Calvin cycle) (module M00165, partly present):
1) CO2 + D-Ribulose 1,5-bisphosphate => 3-Phospho-D-glycerate. Reaction R00024. No gene is listed for this step.
2) 3-Phospho-D-glycerate <=> 3-Phospho-D-glyceroyl phosphate. Reaction R01512 (FX988_03602), as in step 7 of module M00001.
3) 3-Phospho-D-glyceroyl phosphate <=> D-Glyceraldehyde 3-phosphate. Reaction R01061 (FX988_00994, FX988_01000), as in step 6 of module M00001.
4) D-Glyceraldehyde 3-phosphate <=> Glycerone phosphate. Reaction R01015 (FX988_01058), as in step 5 of module M00001.
5) D-Glyceraldehyde 3-phosphate + Glycerone phosphate <=> D-Fructose 1,6-bisphosphate. Reaction R01068 (FX988_03603), as in step 4 of module M00001.
6) D-Fructose 1,6-bisphosphate => D-Fructose 6-phosphate. D-Fructose 1,6-bisphosphate + H2O <=> D-Fructose 6-phosphate + Orthophosphate (R00762, EC 3.1.3.11). Catalysed by fructose-1,6-bisphosphatase I: FX988_02466.
7) D-Fructose 6-phosphate + D-Glyceraldehyde 3-phosphate <=> D-Erythrose 4-phosphate + D-Xylulose 5-phosphate. Reaction R01067 (FX988_03600), as in step 8 of module M00004.
8) D-Erythrose 4-phosphate + Glycerone phosphate => Sedoheptulose 1,7-bisphosphate. Sedoheptulose 1,7-bisphosphate <=> Glycerone phosphate + D-Erythrose 4-phosphate (R01829, EC 4.1.2.13). Catalysed by fructose-bisphosphate aldolase, class I: FX988_03603.
9) From the product of step 7: D-Erythrose 4-phosphate + D-Fructose 6-phosphate <=> Sedoheptulose 7-phosphate + D-Glyceraldehyde 3-phosphate. Reaction R08575 (FX988_03295), as in step 7 of module M00004.
10) From the product of step 8: Sedoheptulose 1,7-bisphosphate => Sedoheptulose 7-phosphate. Reaction R01845. No gene is listed for this step.
11) Sedoheptulose 7-phosphate + D-Glyceraldehyde 3-phosphate <=> D-Ribose 5-phosphate + D-Xylulose 5-phosphate. Reaction R01641 (FX988_03600), as in step 6 of module M00004.
12) D-Ribose 5-phosphate <=> D-Ribulose 5-phosphate. Reaction R01056 (FX988_03432), as in step 5 of module M00004.
13) From the product of step 11: D-Xylulose 5-phosphate <=> D-Ribulose 5-phosphate. Reaction R01529 (FX988_01925), as in step 4 of module M00004.
14) D-Ribulose 5-phosphate => D-Ribulose 1,5-bisphosphate. ATP + D-Ribulose 5-phosphate <=> ADP + D-Ribulose 1,5-bisphosphate (R01523, EC 2.7.1.19). Catalysed by phosphoribulokinase: FX988_02484.

Photorespiration (module M00532, partly present):
1) D-Ribulose 1,5-bisphosphate => 2-Phosphoglycolate + 3-Phospho-D-glycerate. Reaction R03140. No gene is listed for this step.
2) 2-Phosphoglycolate => Glycolate. Reaction R01334. No gene is listed for this step.
3) Glycolate + Oxygen => Glyoxylate + Hydrogen peroxide. Reaction R00475. No gene is listed for this step.
4) Hydrogen peroxide => Oxygen. 2 Hydrogen peroxide <=> Oxygen + 2 H2O (R00009, EC 1.11.1.6). Catalysed by catalase: FX988_01617, FX988_02100.
5) From the product of step 3: Glyoxylate + L-Glutamate => 2-Oxoglutarate + Glycine. Glycine + 2-Oxoglutarate <=> Glyoxylate + L-Glutamate (R00372, EC 2.6.1.44). Catalysed by alanine-glyoxylate transaminase / serine-glyoxylate transaminase / serine-pyruvate transaminase: FX988_00525, FX988_02496.
- Alternative to step 5: Glyoxylate => Glycine. L-Alanine + Glyoxylate <=> Pyruvate + Glycine (R00369, EC 2.6.1.44). Catalysed by alanine-glyoxylate transaminase / serine-glyoxylate transaminase / serine-pyruvate transaminase: FX988_00525, FX988_02496.
6) Glycine => L-Serine. 5,10-Methylenetetrahydrofolate + Glycine + H2O <=> Tetrahydrofolate + L-Serine (R00945, EC 2.1.2.1). Catalysed by glycine hydroxymethyltransferase: FX988_01397.
7) L-Serine + Glyoxylate <=> Hydroxypyruvate + Glycine (R00588, EC 2.6.1.45). Catalysed by alanine-glyoxylate transaminase / serine-glyoxylate transaminase / serine-pyruvate transaminase: FX988_00525, FX988_02496.
8) Hydroxypyruvate => D-Glycerate. Reaction R01388 or R01392. No gene is listed for this step.
9) D-Glycerate => 3-Phospho-D-glycerate. ATP + D-Glycerate <=> ADP + 3-Phospho-D-glycerate (R01514, EC 2.7.1.31). Catalysed by D-glycerate 3-kinase: FX988_00411.
10) From the product of step 7: Glycine => Ammonia. Reaction R01221 (FX988_03328, FX988_03577, FX988_03326, FX988_03327), as in step 4 of module M00621.

Formaldehyde assimilation, serine pathway (module M00346, partly present):
1) Glycine => L-Serine. Reaction R00945 (FX988_01397), as in step 6 of module M00532.
2) L-Serine => Hydroxypyruvate. Reaction R00588 (FX988_00525, FX988_02496), as in step 7 of module M00532.
3) Hydroxypyruvate => D-Glycerate. Reaction R01388. No gene is listed for this step.
4) D-Glycerate => 2-Phospho-D-glycerate. D-Glycerate + ATP <=> 2-Phospho-D-glycerate + ADP (R08572, EC 2.7.1.165). Catalysed by glycerate 2-kinase: FX988_02239.
5) 2-Phospho-D-glycerate <=> Phosphoenolpyruvate. Reaction R00658 (FX988_03665), as in step 9 of module M00001.
6) Phosphoenolpyruvate => Oxaloacetate. Orthophosphate + Oxaloacetate <=> H2O + Phosphoenolpyruvate + CO2 (R00345, EC 4.1.1.31). Catalysed by phosphoenolpyruvate carboxylase: FX988_01972.
7) Oxaloacetate <=> (S)-Malate. Reaction R00342 (FX988_02037), as in step 10 of module M00009.
8) (S)-Malate => L-Malyl-CoA. Reaction R01256. No gene is listed for this step.
9) L-Malyl-CoA <=> Glyoxylate. Reaction R00473. No gene is listed for this step.
10) Glyoxylate => Glycine. Reaction R00588 (FX988_00525, FX988_02496), as in step 7 of module M00532.

Further reactions:
- Acetyl-CoA => Malonyl-CoA. ATP + Acetyl-CoA + HCO3- <=> ADP + Orthophosphate + Malonyl-CoA (R00742, EC 6.4.1.2). Catalysed by acetyl-CoA carboxylase, biotin carboxylase subunit: FX988_02520; acetyl-CoA carboxylase carboxyl transferase subunit alpha: FX988_01437; acetyl-CoA carboxylase carboxyl transferase subunit beta: FX988_01026; acetyl-CoA carboxylase biotin carboxyl carrier protein: FX988_02521.
- 3-Hydroxypropionyl-CoA => Propenoyl-CoA. 3-Hydroxypropionyl-CoA <=> Propenoyl-CoA + H2O (R03045, EC 4.2.1.17). Catalysed by 3-hydroxyacyl-CoA dehydrogenase / enoyl-CoA hydratase / 3-hydroxybutyryl-CoA epimerase: FX988_00969; 3-hydroxyacyl-CoA dehydrogenase / enoyl-CoA hydratase / 3-hydroxybutyryl-CoA epimerase / enoyl-CoA isomerase: FX988_02816.
- Crotonoyl-CoA <=> (S)-3-Hydroxybutanoyl-CoA. (S)-3-Hydroxybutanoyl-CoA <=> Crotonoyl-CoA + H2O (R03026, EC 4.2.1.17). Catalysed by 3-hydroxyacyl-CoA dehydrogenase / enoyl-CoA hydratase / 3-hydroxybutyryl-CoA epimerase: FX988_00969; 3-hydroxyacyl-CoA dehydrogenase / enoyl-CoA hydratase / 3-hydroxybutyryl-CoA epimerase / enoyl-CoA isomerase: FX988_02816.
- (S)-3-Hydroxybutanoyl-CoA <=> Acetoacetyl-CoA. (S)-3-Hydroxybutanoyl-CoA + NAD+ <=> Acetoacetyl-CoA + NADH + H+ (R01975, EC 1.1.1.35). Catalysed by 3-hydroxyacyl-CoA dehydrogenase / enoyl-CoA hydratase / 3-hydroxybutyryl-CoA epimerase: FX988_00969; 3-hydroxyacyl-CoA dehydrogenase / enoyl-CoA hydratase / 3-hydroxybutyryl-CoA epimerase / enoyl-CoA isomerase: FX988_02816; 3-hydroxyacyl-CoA dehydrogenase: FX988_00338.
- Acetoacetyl-CoA <=> Acetyl-CoA. 2 Acetyl-CoA <=> CoA + Acetoacetyl-CoA (R00238, EC 2.3.1.9). Catalysed by acetyl-CoA C-acetyltransferase: FX988_00339, FX988_03993.
- Pyruvate => Phosphoenolpyruvate. ATP + Pyruvate + H2O <=> AMP + Phosphoenolpyruvate + Orthophosphate (R00199, EC 2.7.9.2). Catalysed by pyruvate, water dikinase: FX988_04277.
- (S)-Malate <=> Pyruvate. (S)-Malate + NAD+ <=> Pyruvate + CO2 + NADH + H+ (R00214, EC 1.1.1.38). Catalysed by malate dehydrogenase (oxaloacetate-decarboxylating): FX988_01911.
- Acetate => Acetyl-CoA. ATP + Acetate + CoA <=> AMP + Diphosphate + Acetyl-CoA (R00235, EC 6.2.1.1). Catalysed by acetyl-CoA synthetase: FX988_02055.
- 10-Formyltetrahydrofolate => 5,10-Methenyltetrahydrofolate. 5,10-Methenyltetrahydrofolate + H2O <=> 10-Formyltetrahydrofolate + H+ (R01655, EC 3.5.4.9). Catalysed by methylenetetrahydrofolate dehydrogenase (NADP+) / methenyltetrahydrofolate cyclohydrolase: FX988_03770.
- 5,10-Methenyltetrahydrofolate => 5,10-Methylenetetrahydrofolate. 5,10-Methylenetetrahydrofolate + NADP+ <=> 5,10-Methenyltetrahydrofolate + NADPH (R01220, EC 1.5.1.5). Catalysed by methylenetetrahydrofolate dehydrogenase (NADP+) / methenyltetrahydrofolate cyclohydrolase: FX988_03770.
- 5,10-Methylenetetrahydrofolate => 5-Methyltetrahydrofolate. 5-Methyltetrahydrofolate + NAD+ <=> 5,10-Methylenetetrahydrofolate + NADH + H+ (R07168, EC 1.5.1.54). Catalysed by methylenetetrahydrofolate reductase (NADH): FX988_02257.
- 3-Oxopropanoate => Acetyl-CoA. 3-Oxopropanoate + CoA + NAD+ <=> Acetyl-CoA + CO2 + NADH + H+ (R00705, EC 1.2.1.18, 1.2.1.27). Catalysed by malonate-semialdehyde dehydrogenase (acetylating) / methylmalonate-semialdehyde dehydrogenase: FX988_01778.
- 3-Oxopropanoate => Acetyl-CoA. 3-Oxopropanoate + CoA + NADP+ <=> Acetyl-CoA + CO2 + NADPH + H+ (R00706, EC 1.2.1.18). Catalysed by malonate-semialdehyde dehydrogenase (acetylating) / methylmalonate-semialdehyde dehydrogenase: FX988_01778.
- 2-Dehydro-3-deoxy-D-gluconate => 2-Dehydro-3-deoxy-6-phospho-D-gluconate. ATP + 2-Dehydro-3-deoxy-D-gluconate <=> ADP + 2-Dehydro-3-deoxy-6-phospho-D-gluconate (R01541, EC 2.7.1.45). Catalysed by 2-dehydro-3-deoxygluconokinase: FX988_00643, FX988_03253, FX988_04224.
- Oxaloacetate => Phosphoenolpyruvate. ATP + Oxaloacetate <=> ADP + Phosphoenolpyruvate + CO2 (R00341, EC 4.1.1.49). Catalysed by phosphoenolpyruvate carboxykinase (ATP): FX988_00696.
- (S)-Malate <=> Pyruvate + CO2. (S)-Malate + NADP+ <=> Pyruvate + CO2 + NADPH + H+ (R00216, EC 1.1.1.40). Catalysed by malate dehydrogenase (oxaloacetate-decarboxylating)(NADP+): FX988_02860.
- D-Ribose 5-phosphate <=> 5-Phospho-alpha-D-ribose 1-diphosphate. ATP + D-Ribose 5-phosphate <=> AMP + 5-Phospho-alpha-D-ribose 1-diphosphate (R01049, EC 2.7.6.1). Catalysed by ribose-phosphate pyrophosphokinase: FX988_00019.
- Pyruvate => Acetyl-CoA. Pyruvate + CoA + NAD+ <=> Acetyl-CoA + CO2 + NADH + H+ (R00209, EC 1.2.1.104). Catalysed by pyruvate dehydrogenase E1 component: FX988_03579; dihydrolipoyl dehydrogenase: FX988_03577; pyruvate dehydrogenase E2 component (dihydrolipoyllysine-residue acetyltransferase): FX988_03578.
- Crotonoyl-CoA => Butanoyl-CoA. Butanoyl-CoA + NAD+ <=> Crotonoyl-CoA + NADH + H+ (R01171, EC 1.3.1.44). Catalysed by enoyl-[acyl-carrier protein] reductase / trans-2-enoyl-CoA reductase (NAD+): FX988_02132.
- (S)-3-Hydroxybutanoyl-CoA <=> Acetoacetyl-CoA. (S)-3-Hydroxybutanoyl-CoA + NADP+ <=> Acetoacetyl-CoA + NADPH + H+ (R01976, EC 1.1.1.157). Catalysed by 3-hydroxybutyryl-CoA dehydrogenase: FX988_00765, FX988_01585, FX988_01594.
- 2-Oxoglutarate => Succinyl-CoA. 2-Oxoglutarate + CoA + NAD+ <=> Succinyl-CoA + CO2 + NADH + H+ (R08549, EC 1.2.1.105). Catalysed by 2-oxoglutarate dehydrogenase E1 component: FX988_00084; dihydrolipoyl dehydrogenase: FX988_03577; 2-oxoglutarate dehydrogenase E2 component (dihydrolipoamide succinyltransferase): FX988_00085.
- alpha-D-Glucose 6-phosphate <=> beta-D-Fructose 6-phosphate (R02740, EC 5.3.1.9). Catalysed by glucose-6-phosphate isomerase: FX988_03294.
- L-Serine => Ammonia + Pyruvate. L-Serine <=> Pyruvate + Ammonia (R00220, EC 4.3.1.17, 4.3.1.19). Catalysed by L-serine dehydratase: FX988_01009; threonine dehydratase: FX988_02693.
- D-Gluconic acid => 6-Phospho-D-gluconate. ATP + D-Gluconic acid <=> ADP + 6-Phospho-D-gluconate (R01737, EC 2.7.1.12). Catalysed by gluconokinase: FX988_03273.
- Formaldehyde => Formate. S-Formylglutathione + H2O <=> Formate + Glutathione (R00527, EC 3.1.2.12). Catalysed by S-formylglutathione hydrolase: FX988_00107, FX988_01251.
- Formaldehyde => Formate. S-(Hydroxymethyl)glutathione + NAD+ <=> S-Formylglutathione + NADH + H+ (R06983, EC 1.1.1.284). Catalysed by S-(hydroxymethyl)glutathione dehydrogenase / alcohol dehydrogenase: FX988_00108, FX988_01252.
- D-Glucono-1,5-lactone => D-Gluconic acid. D-Glucono-1,5-lactone + H2O <=> D-Gluconic acid (R01519, EC 3.1.1.17). Catalysed by gluconolactonase: FX988_04228.

Modules complete in this genome:
- Serine biosynthesis, glycerate-3P => serine (M00020)
- Cysteine biosynthesis, serine => cysteine (M00021)
- Citrate cycle, first carbon oxidation, oxaloacetate => 2-oxoglutarate (M00010)
- Citrate cycle, second carbon oxidation, 2-oxoglutarate => oxaloacetate (M00011)
- Glyoxylate cycle (M00012)
- Glycolysis, core module involving three-carbon compounds (M00002)
- Pentose phosphate pathway (Pentose phosphate cycle) (M00004)
- PRPP biosynthesis, ribose-5P => PRPP (M00005)
- Pentose phosphate pathway, oxidative phase, glucose-6P => ribulose-5P (M00006)
- Glycolysis (Embden-Meyerhof pathway), glucose => pyruvate (M00001)
- Pentose phosphate pathway, non-oxidative phase, fructose-6P => ribose-5P (M00007)
- Entner-Doudoroff pathway, glucose-6P => glyceraldehyde-3P + pyruvate (M00008)
- Citrate cycle (TCA cycle, Krebs cycle) (M00009)
- Glycine cleavage system (M00621)
- CAM (Crassulacean acid metabolism), dark (M00168)
- Pyruvate oxidation, pyruvate => acetyl-CoA (M00307)
- Methylcitrate cycle (M00982)
